One subsystem of GCA_009680455.1 (dienerlab/2026_strain_course), a genome-scale metabolic model of an organism or community that the file does not name: 7 reactions and 2 genes.

1. pyruvate:pyruvate acetaldehydetransferase (decarboxylating), EC 2.2.1.6
   H+ + 2 Pyruvate => CO2 + ALCTT  (cytosol)
   Genes: WKRD01000002_1_91 or WKRD01000009_1_66

2. 2-Acetolactate pyruvate-lyase (carboxylating), EC 2.2.1.6
   ALCTT + TPP <=> Pyruvate + 2-Hydroxyethyl-ThPP  (cytosol)
   Genes: WKRD01000002_1_91 or WKRD01000009_1_66

3. pyruvate:thiamin diphosphate acetaldehydetransferase (decarboxylating), EC 2.2.1.6
   H+ + Pyruvate + TPP => CO2 + 2-Hydroxyethyl-ThPP  (cytosol)
   Genes: WKRD01000002_1_91 or WKRD01000009_1_66

4. (S)-2-Aceto-2-hydroxybutanoate pyruvate-lyase (carboxylating), EC 2.2.1.6
   2-Hydroxyethyl-ThPP + 2-Oxobutyrate <=> TPP + 2-Aceto-2-hydroxybutanoate  (cytosol)
   Genes: WKRD01000002_1_91 or WKRD01000009_1_66

5. (S)-2-Acetolactate pyruvate-lyase (carboxylating), EC 2.2.1.6
   TPP + (2S)-2-hydroxy-2-methyl-3-oxobutanoate <=> Pyruvate + 2-Hydroxyethyl-ThPP  (cytosol)
   Genes: WKRD01000002_1_91 or WKRD01000009_1_66

6. pyruvate:2-oxobutanoate acetaldehydetransferase (decarboxylating), EC 2.2.1.6
   H+ + Pyruvate + 2-Oxobutyrate => CO2 + 2-Aceto-2-hydroxybutanoate  (cytosol)
   Genes: WKRD01000002_1_91 or WKRD01000009_1_66

7. pyruvate:pyruvate acetaldehydetransferase (decarboxylating), EC 2.2.1.6
   H+ + 2 Pyruvate => CO2 + (2S)-2-hydroxy-2-methyl-3-oxobutanoate  (cytosol)
   Genes: WKRD01000002_1_91 or WKRD01000009_1_66

Genes: WKRD01000002_1_91, WKRD01000009_1_66

Subsystem: pyruvate fermentation to (R)-acetoin II